Ascorbate and aldarate metabolism - Sphingopyxis sp. YF1
KEGG pathway spyf00053
Organism: Sphingopyxis sp. YF1 (Prokaryotes > Bacteria > Alphaproteobacteria > Sphingopyxis)
Derived from the reference map by orthology, which does not show that the pathway is active here.
Class: Metabolism > Carbohydrate metabolism

UDP-GlcA/GalA biosynthesis, UDP-Glc => UDP-GlcA => UDP-GalA (module M00999, complete in this genome)
(1) UDP-glucose => UDP-glucuronate. UDP-glucose + H2O + 2 NAD+ <=> UDP-glucuronate + 2 NADH + 2 H+ (R00286, EC 1.1.1.22). Catalysed by UDPglucose 6-dehydrogenase: EAO27_19815.
(2) UDP-glucuronate <=> UDP-D-galacturonate (R01385, EC 5.1.3.6). Catalysed by UDP-glucuronate 4-epimerase: EAO27_08190.

Further reactions
  L-Gulonate <=> L-Gulono-1,4-lactone. L-Gulono-1,4-lactone + H2O <=> L-Gulonate (R02933, EC 3.1.1.17). Catalysed by gluconolactonase: EAO27_01925, EAO27_09460.
  L-Galactose => L-Galactono-1,4-lactone. L-Galactose + NAD+ <=> L-Galactono-1,4-lactone + NADH + H+ (R07675, EC 1.1.1.122). Catalysed by D-threo-aldose 1-dehydrogenase: EAO27_00335.
  D-Glucuronolactone <=> D-Glucarate. D-Glucuronolactone + NAD+ + 2 H2O <=> D-Glucarate + NADH + H+ (R02957, EC 1.2.1.3). Catalysed by aldehyde dehydrogenase (NAD+): EAO27_09260, EAO27_09425, EAO27_13075, EAO27_15325.
  2,5-Dioxopentanoate <=> 2-Oxoglutarate. 2,5-Dioxopentanoate + NADP+ + H2O <=> 2-Oxoglutarate + NADPH + H+ (R00264, EC 1.2.1.3). Catalysed by aldehyde dehydrogenase (NAD+): EAO27_09260, EAO27_09425, EAO27_13075, EAO27_15325.

Modules complete in this genome
  UDP-GlcA/GalA biosynthesis, UDP-Glc => UDP-GlcA => UDP-GalA (M00999)
